Arginine and proline metabolism in Gardnerella vaginalis
Subsystem of 2702.151 (emmamglass/bacterialvaginosis_interactions), a genome-scale metabolic model of Gardnerella vaginalis. It holds 12 reactions and 10 genes.
The model file names no subsystems; reactions are grouped by the subsystem or pathway that their identifiers have in BiGG, VMH, KEGG or MetaCyc, so a group may be only a fragment of its pathway.
Gene identifiers with a prefix, such as lagg:B0E33_10030, appear to be sequence matches in KEGG and can belong to other species.

1. 4-Guanidinobutanamide amidohydrolase (rxn38142_c), EC 3.5.1.4
   4-Guanidinobutanamide + H2O -> 4-Guanidinobutanoate + NH3  (cytosol)
   Genes: lagg:B0E33_10030 or vei:Veis_0353

2. L-erythro-4-Hydroxyglutamate:2-oxoglutarate aminotransferase (rxn32253_c), EC 2.6.1.1, 2.6.1.23
   (2S,4R)-2-amino-4-hydroxypentanedioate + 2-Oxoglutarate <-> (2R)-2-hydroxy-4-oxopentanedioate + L-Glutamate  (cytosol)
   Genes: gva:HMPREF0424_1220

3. ATP-L-glutamate 5-phosphotransferase (rxn38123_c), EC 2.7.2.11
   ATP + L-Glutamate <-> L-Glutamyl 5-phosphate + ADP  (cytosol)
   Genes: gva:HMPREF0424_1221

4. Glutamate-5-Semialdehyde Dehydrogenase, Glyoxysome (rxn34567_c), EC 1.2.1.41
   NADPH + H+ + L-Glutamyl 5-phosphate -> L-Glutamate5-semialdehyde + NADP + Phosphate  (cytosol)
   Genes: gva:HMPREF0424_1018

5. L-Ornithine Ammonia-Lyase (Cyclizing; L-Proline-Forming) (rxn00471_c), EC 4.3.1.12
   Ornithine -> L-Proline + NH3  (cytosol)
   Genes: car:cauri_1343

6. Proline Racemase (rxn00933_c), EC 5.1.1.4
   L-Proline -> D-Proline  (cytosol)
   Genes: hdi:HDIA_0807

7. 1-pyrroline-5-carboxylate reductase (rxn38909_c), EC 1.5.1.2
   NADP + L-Proline <-> 1-Pyrroline-5-carboxylate + NADPH + 2 H+  (cytosol)
   Genes: gva:HMPREF0424_0647

8. 1-pyrroline-5-carboxylate reductase (rxn38910_c), EC 1.5.1.2
   NAD + L-Proline <-> NADH + 2 H+ + 1-Pyrroline-5-carboxylate  (cytosol)
   Genes: gva:HMPREF0424_0647

9. rxn05124 (rxn05124_c), EC 1.4.3.-, 1.4.3.M3
   gamma-L-Glutamylputrescine + H2O + O2 -> gamma-glutamyl-gamma-butyraldehyde + H2O2 + NH3  (cytosol)
   Genes: bac:BamMC406_5161

10. Acetyl-Coa:Putrescine N-Acetyltransferase (rxn00855_c), EC 2.3.1.57
   Putrescine + Acetyl-CoA -> N-Acetylputrescine + CoA + H+  (cytosol)
   Genes: vmi:AL543_00640

11. HPROa (rxn30397_c), EC 1.5.1.2
   trans-4-Hydroxy-L-proline + NAD <-> 3-Hydroxy-L-1-pyrroline-5-carboxylate + NADH + 2 H+  (cytosol)
   Genes: gva:HMPREF0424_0647

12. L-hydroxyproline dehydrogenase (NADP) (rxn30398_c), EC 1.5.1.2
   NADP + trans-4-Hydroxy-L-proline <-> NADPH + 2 H+ + 3-Hydroxy-L-1-pyrroline-5-carboxylate  (cytosol)
   Genes: gva:HMPREF0424_0647

Genes: lagg:B0E33_10030, vei:Veis_0353, gva:HMPREF0424_1221, hdi:HDIA_0807, gva:HMPREF0424_1220, car:cauri_1343, bac:BamMC406_5161, vmi:AL543_00640, gva:HMPREF0424_0647, gva:HMPREF0424_1018